Lactobacillus plantarum strain UBA4900 (Tjmoutinho/Lactobacillus): superpathway of chorismate metabolism
Organism: Lactiplantibacillus plantarum
3 reactions and 3 genes.
The model file names no subsystems; reactions are grouped by the subsystem or pathway that their identifiers have in BiGG, VMH, KEGG or MetaCyc, so a group may be only a fragment of its pathway.

- H2O + GTP → Formate + H+ + 7,8-Dihydroneopterin 3'-triphosphate in the cytosol. GTP 7,8-8,9-dihydrolase (EC 3.5.4.16), encoded by 1590_._592_._peg_._1355 or (1590_._592_._peg_._1596 or 1590_._592_._peg_._1597).
- 1-4-Dihydroxy-2-naphthoate + Farnesylfarnesylgeraniol → CO2 + PPi + 2-Demethylmenaquinol 8 in the cytosol. 1,4-dihydroxy-2-naphthoate octaprenyltransferase (EC 2.5.1.74), no gene assigned.
- S-Adenosyl-L-methionine + 2-Demethylmenaquinol 8 → S-Adenosyl-homocysteine + H+ + Menaquinol 8 in the cytosol. S-adenosylmethione:2-demthylmenaquinole methyltransferase (menaquinone 8) (EC 2.1.1.163), no gene assigned.

Genes: 1590_._592_._peg_._1355, 1590_._592_._peg_._1596, 1590_._592_._peg_._1597